Folate biosynthesis in an organism or community that the file does not name
Subsystem of GFM_TBhypometabat3815_SEED_model (celawson87/reverseEcology), a genome-scale metabolic model of an organism or community that the file does not name. It holds 7 reactions and 3 genes.
The model file names no subsystems; reactions are grouped by the subsystem or pathway that their identifiers have in BiGG, VMH, KEGG or MetaCyc, so a group may be only a fragment of its pathway.

- H2O + GTP → Formamidopyrimidine nucleoside triphosphate in the cytosol_0. GTP 7,8-8,9-dihydrolase (EC 3.5.4.16), encoded by kb|g.234910.CDS.352.
- H2O + Formamidopyrimidine nucleoside triphosphate ⇌ H+ + 2,5-Diaminopyrimidine nucleoside triphosphate + Formate in the cytosol_0. Formamidopyrimidine nucleoside triphosphate 7,8-8,9-dihydrolase (EC 3.5.4.16), encoded by kb|g.234910.CDS.352.
- 2,5-Diaminopyrimidine nucleoside triphosphate ⇌ 2,5-Diamino-6-(5'-triphosphoryl-3',4'-trihydroxy-2'-oxopentyl)- amino-4-oxopyrimidine in the cytosol_0. GTP 7,8-8,9-dihydrolase (EC 6.-.-.-), encoded by kb|g.234910.CDS.352.
- 2,5-Diamino-6-(5'-triphosphoryl-3',4'-trihydroxy-2'-oxopentyl)- amino-4-oxopyrimidine → H2O + 7,8-Dihydroneopterin 3'-triphosphate in the cytosol_0. 2-Amino-4-hydroxy-6-(erythro-1,2,3-trihydroxypropyl) (EC 3.5.4.16), encoded by kb|g.234910.CDS.352.
- 6-hydroxymethyl dihydropterin + ABEE ⇌ Dihydropteroate + H2O in the cytosol_0. 2-Amino-4-hydroxy-6-hydroxymethyl-7,8-dihydropteridine:4- (EC 2.5.1.15), encoded by kb|g.234910.CDS.353.
- 6-hydroxymethyl dihydropterin + ATP ⇌ AMP + 2-Amino-4-hydroxy-6-hydroxymethyl-7-8-dihydropteridinediphosphate in the cytosol_0. ATP:2-amino-4-hydroxy-6-hydroxymethyl-7,8-dihydropteridine (EC 2.7.6.3), encoded by kb|g.234910.CDS.355.
- 2-Amino-4-hydroxy-6-hydroxymethyl-7-8-dihydropteridinediphosphate + ABEE → Dihydropteroate + PPi in the cytosol_0. 2-Amino-4-hydroxy-6-hydroxymethyl-7,8-dihydropteridine- (EC 2.5.1.15), encoded by kb|g.234910.CDS.353.